De Novo Triacylglycerol Biosynthesis TG(a-21:0/14:0/i-17:0) (SMP0110426, PW111469)

Organism: Bos taurus
Category: Metabolic

Summary
A triglyceride (TG, triacylglycerol, TAG, or triacylglyceride) is an ester derived from glycerol and three fatty acids. Triglycerides are the main constituents of body fat in humans and other animals, as well as vegetable fat. They are also present in the blood to enable the bidirectional transference of adipose fat and blood glucose from the liver, and are a major component of human skin oils (Wikipedia). De novo biosynthesis of triglycerides is also known as the phosphatidic acid pathway, and it is mainly associated with the liver and adipose tissue. All membrane-localized enzymes are coloured dark green in the image. First, dihydroxyacetone phosphate (or glycerone phosphate) from glycolysis is used by the cytosolic enzyme glycerol-3-phosphate dehydrogenase [NAD(+)] to synthesize sn-glycerol 3-phosphate. Second, the mitochondrial outer membrane enzyme glycerol-3-phosphate acyltransferase esterifies an acyl-group to the sn-1 position of sn-glycerol 3-phosphate to form 1-acyl-sn-glycerol 3-phosphate (lysophosphatidic acid or LPA). The next three steps are localized to the endoplasmic reticulum membrane. The enzyme 1-acyl-sn-glycerol-3-phosphate acyltransferase converts LPA into phosphatidic acid (1,2-diacyl-sn-glycerol 3-phosphate) by esterifying an acyl-group to the sn-2 position of the glycerol backbone. Next, magnesium-dependent phosphatidate phosphatase catalyzes the conversion of phosphatidic acid into diacylglycerol. Last, the enzyme diacylglycerol O-acyltransferase synthesizes triacylglycerol from diacylglycerol and a fatty acyl-CoA.

Reactions
1. NADH + Dihydroxyacetone phosphate + Hydrogen Ion => NAD + Glycerol 3-phosphate; catalysed by Glycerol-3-phosphate dehydrogenase [NAD(+)], cytoplasmic (GPD1)
2. Anteisoheneicosanoyl-CoA + Glycerol 3-phosphate => Coenzyme A + LPA(a-21:0/0:0); catalysed by Dihydroxyacetone phosphate acyltransferase (GNPAT)
3. Transport: LPA(a-21:0/0:0) [Mitochondrial Outer Membrane] => LPA(a-21:0/0:0) [Endoplasmic Reticulum Membrane]
4. LPA(a-21:0/0:0) + Tetradecanoyl-CoA => Coenzyme A + PA(a-21:0/14:0); catalysed by 1-acyl-sn-glycerol-3-phosphate acyltransferase alpha (AGPAT1)
5. Water + PA(a-21:0/14:0) => DG(a-21:0/14:0/0:0) + Phosphate; catalysed by Lipin 1 (LPIN1)
6. DG(a-21:0/14:0/0:0) + Isoheptadecanoyl-CoA => Coenzyme A + TG(a-21:0/14:0/i-17:0); catalysed by Diacylglycerol O-acyltransferase 1 (DGAT1)

Linked pathways
Glycolysis via Dihydroxyacetone phosphate

Proteins
Glycerol-3-phosphate dehydrogenase [NAD(+)], cytoplasmic (GPD1, Q5EA88); Dihydroxyacetone phosphate acyltransferase (GNPAT, A4IF87); Lipin 1 (LPIN1, E1BPE8); Diacylglycerol O-acyltransferase 1 (DGAT1, Q8MK44); 1-acyl-sn-glycerol-3-phosphate acyltransferase alpha (AGPAT1, Q95JH2)

Metabolites
Anteisoheneicosanoyl-CoA; Coenzyme A; DG(a-21:0/14:0/0:0); Dihydroxyacetone phosphate; Glycerol 3-phosphate; Hydrogen Ion; Isoheptadecanoyl-CoA; LPA(a-21:0/0:0); NAD; NADH; PA(a-21:0/14:0); Phosphate; TG(a-21:0/14:0/i-17:0); Tetradecanoyl-CoA; Water